Inositol phosphate metabolism in Enterococcus faecalis TX0104
Subsystem of AGORA2 Enterococcus faecalis TX0104, a genome-scale metabolic model of Enterococcus faecalis TX0104, version 2.01. It holds 3 reactions and 1 gene.

reaction | equation | compartment | EC | gene rule | PMID
Myo-Inositol 1-Phosphatase | H2O + 1D-myo-inositol 1-phosphate(2-) -> myo-inositol + phosphate | cytosol | 3.1.3.25 | 491074.3.peg.934 | -
Myo-Inositol 3-Phosphatase | H2O + 1D-myo-inositol 3-phosphate(2-) -> myo-inositol + phosphate | cytosol | 3.1.3.25 | 491074.3.peg.934 | -
Myo-Inositol 4-Phosphatase | H2O + 1D-myo-inositol 4-phosphate(2-) -> myo-inositol + phosphate | cytosol | 3.1.3.25 | 491074.3.peg.934 | -